Acinetobacter_baumannii_KBase_DEMETER (hzauzqy/Exogenous-Nutrients): Lysine metabolism
Organism: Acinetobacter baumannii
10 reactions and 10 genes.

reaction | equation | compartment | EC | gene rule | PMID
dihydrodipicolinate synthase | L-Aspartate 4-semialdehyde + Pyruvate -> 2,3-Dihydrodipicolinate + 2 Water + proton | cytosol | - | Acinetobacter_baumannii_ATCC_19606.fna_assembly.RAST.CDS.3555 or Acinetobacter_baumannii_ATCC_19606.fna_assembly.RAST.CDS.2579 or Acinetobacter_baumannii_ATCC_19606.fna_assembly.RAST.CDS.3230 | -
dihydrodipicolinate reductase (NADPH) | 2,3-Dihydrodipicolinate + proton + Nicotinamide adenine dinucleotide phosphate - reduced -> Nicotinamide adenine dinucleotide phosphate + 2,3,4,5-Tetrahydrodipicolinate | cytosol | 1.3.1.26 | Acinetobacter_baumannii_ATCC_19606.fna_assembly.RAST.CDS.3532 | -
2,3,4,5-Tetrahydrodipicolinate:NAD+ oxidoreductase | Nicotinamide adenine dinucleotide + 2,3,4,5-Tetrahydrodipicolinate <-> 2,3-Dihydrodipicolinate + proton + Nicotinamide adenine dinucleotide - reduced | cytosol | - | Acinetobacter_baumannii_ATCC_19606.fna_assembly.RAST.CDS.3532 | -
tetrahydrodipicolinate succinylase | Water + Succinyl-CoA + 2,3,4,5-Tetrahydrodipicolinate -> Coenzyme A + N-Succinyl-2-L-amino-6-oxoheptanedioate | cytosol | 2.3.1.117 | Acinetobacter_baumannii_ATCC_19606.fna_assembly.RAST.CDS.652 | -
succinyldiaminopimelate transaminase | 2-Oxoglutarate + N-Succinyl-LL-2,6-diaminoheptanedioate <-> L-glutamate + N-Succinyl-2-L-amino-6-oxoheptanedioate | cytosol | 2.6.1.17 | Acinetobacter_baumannii_ATCC_19606.fna_assembly.RAST.CDS.1836 | -
L-2-Amino-6-oxopimelate conversion to 2,3,4,5-Tetrahydrodipicolinate (spontaneous) | L-2-Amino-6-oxopimelate -> Water + proton + 2,3,4,5-Tetrahydrodipicolinate | cytosol | - | - | -
succinyl-diaminopimelate desuccinylase | Water + N-Succinyl-LL-2,6-diaminoheptanedioate -> LL-2,6-Diaminoheptanedioate + Succinate | cytosol | 3.5.1.18 | Acinetobacter_baumannii_ATCC_19606.fna_assembly.RAST.CDS.418 | -
diaminopimelate epimerase | LL-2,6-Diaminoheptanedioate <-> meso-2,6-Diaminoheptanedioate | cytosol | 5.1.1.7 | Acinetobacter_baumannii_ATCC_19606.fna_assembly.RAST.CDS.591 | -
diaminopimelate decarboxylase | meso-2,6-Diaminoheptanedioate + proton -> Carbon dioxide + L-lysine | cytosol | 4.1.1.20 | Acinetobacter_baumannii_ATCC_19606.fna_assembly.RAST.CDS.590 | -
Lysine 2,3-aminomutase (EC 5.4.3.2) | L-lysine <-> (3S)-3,6-Diaminohexanoate | cytosol | 5.4.3.2 | Acinetobacter_baumannii_ATCC_19606.fna_assembly.RAST.CDS.769 | -

Genes: Acinetobacter_baumannii_ATCC_19606.fna_assembly.RAST.CDS.590, Acinetobacter_baumannii_ATCC_19606.fna_assembly.RAST.CDS.591, Acinetobacter_baumannii_ATCC_19606.fna_assembly.RAST.CDS.3532, Acinetobacter_baumannii_ATCC_19606.fna_assembly.RAST.CDS.3555, Acinetobacter_baumannii_ATCC_19606.fna_assembly.RAST.CDS.2579, Acinetobacter_baumannii_ATCC_19606.fna_assembly.RAST.CDS.3230, Acinetobacter_baumannii_ATCC_19606.fna_assembly.RAST.CDS.769, Acinetobacter_baumannii_ATCC_19606.fna_assembly.RAST.CDS.418, Acinetobacter_baumannii_ATCC_19606.fna_assembly.RAST.CDS.1836, Acinetobacter_baumannii_ATCC_19606.fna_assembly.RAST.CDS.652